Biosynthesis of amino acids - Pseudomonas zeae
KEGG pathway pze01230
Organism: Pseudomonas zeae (Prokaryotes > Bacteria > other Gammaproteobacteria > Pseudomonas)
Derived from the reference map by orthology, which does not show that the pathway is active here.
Class: Pathway map

Valine/isoleucine biosynthesis, pyruvate => valine / 2-oxobutanoate => isoleucine (module M00019, complete in this genome)
Step 1: Pyruvate => (S)-2-Acetolactate. (S)-2-Acetolactate + CO2 <=> 2 Pyruvate (R00226, EC 2.2.1.6). Catalysed by acetolactate synthase I/II/III large subunit: HU754_023595, HU754_025425; acetolactate synthase I/III small subunit: ilvN (HU754_025420).
Step 2: (S)-2-Acetolactate <=> 3-Hydroxy-3-methyl-2-oxobutanoic acid (R05071, EC 1.1.1.86). Catalysed by ketol-acid reductoisomerase: ilvC (HU754_025415).
Step 3: 3-Hydroxy-3-methyl-2-oxobutanoic acid => (R)-2,3-Dihydroxy-3-methylbutanoate. (R)-2,3-Dihydroxy-3-methylbutanoate + NADP+ <=> 3-Hydroxy-3-methyl-2-oxobutanoic acid + NADPH + H+ (R04440, EC 1.1.1.86). Catalysed by ketol-acid reductoisomerase: ilvC.
* Alternative to steps 2-3: (S)-2-Acetolactate => (R)-2,3-Dihydroxy-3-methylbutanoate. (R)-2,3-Dihydroxy-3-methylbutanoate + NADP+ <=> (S)-2-Acetolactate + NADPH + H+ (R04439, EC 1.1.1.86). Catalysed by ketol-acid reductoisomerase: ilvC.
Step 4: (R)-2,3-Dihydroxy-3-methylbutanoate => 3-Methyl-2-oxobutanoic acid. (R)-2,3-Dihydroxy-3-methylbutanoate <=> 3-Methyl-2-oxobutanoic acid + H2O (R04441, EC 4.2.1.9). Catalysed by dihydroxy-acid dehydratase: ilvD (HU754_028575).
Step 5: 3-Methyl-2-oxobutanoic acid <=> L-Valine. L-Valine + 2-Oxoglutarate <=> 3-Methyl-2-oxobutanoic acid + L-Glutamate (R01214, EC 2.6.1.42). Catalysed by branched-chain amino acid aminotransferase: HU754_012060.
Step 6: New starting compound: 2-Oxobutanoate => (S)-2-Aceto-2-hydroxybutanoate. Pyruvate + 2-Oxobutanoate <=> (S)-2-Aceto-2-hydroxybutanoate + CO2 (R08648, EC 2.2.1.6). Catalysed by acetolactate synthase I/II/III large subunit: HU754_023595, HU754_025425; acetolactate synthase I/III small subunit: ilvN.
Step 7: (S)-2-Aceto-2-hydroxybutanoate <=> (R)-3-Hydroxy-3-methyl-2-oxopentanoate (R05069, EC 1.1.1.86). Catalysed by ketol-acid reductoisomerase: ilvC.
Step 8: (R)-3-Hydroxy-3-methyl-2-oxopentanoate => (R)-2,3-Dihydroxy-3-methylpentanoate. (R)-2,3-Dihydroxy-3-methylpentanoate + NADP+ <=> (R)-3-Hydroxy-3-methyl-2-oxopentanoate + NADPH + H+ (R05068, EC 1.1.1.86). Catalysed by ketol-acid reductoisomerase: ilvC.
Step 9: (R)-2,3-Dihydroxy-3-methylpentanoate => (S)-3-Methyl-2-oxopentanoic acid. (R)-2,3-Dihydroxy-3-methylpentanoate <=> (S)-3-Methyl-2-oxopentanoic acid + H2O (R05070, EC 4.2.1.9). Catalysed by dihydroxy-acid dehydratase: ilvD.
Step 10: (S)-3-Methyl-2-oxopentanoic acid <=> L-Isoleucine. L-Isoleucine + 2-Oxoglutarate <=> (S)-3-Methyl-2-oxopentanoic acid + L-Glutamate (R02199, EC 2.6.1.42). Catalysed by branched-chain amino acid aminotransferase: HU754_012060.

Lysine biosynthesis, succinyl-DAP pathway, aspartate => lysine (module M00016, complete in this genome)
Step 1: L-Aspartate => 4-Phospho-L-aspartate. ATP + L-Aspartate <=> ADP + 4-Phospho-L-aspartate (R00480, EC 2.7.2.4). Catalysed by aspartate kinase: HU754_022585.
Step 2: 4-Phospho-L-aspartate => L-Aspartate 4-semialdehyde. L-Aspartate 4-semialdehyde + Orthophosphate + NADP+ <=> 4-Phospho-L-aspartate + NADPH + H+ (R02291, EC 1.2.1.11). Catalysed by aspartate-semialdehyde dehydrogenase: asd (HU754_019535).
Step 3: L-Aspartate 4-semialdehyde => (2S,4S)-4-Hydroxy-2,3,4,5-tetrahydrodipicolinate. L-Aspartate 4-semialdehyde + Pyruvate <=> (2S,4S)-4-Hydroxy-2,3,4,5-tetrahydrodipicolinate + H2O (R10147, EC 4.3.3.7). Catalysed by 4-hydroxy-tetrahydrodipicolinate synthase: HU754_008015, dapA (HU754_008365).
Step 4: (2S,4S)-4-Hydroxy-2,3,4,5-tetrahydrodipicolinate => 2,3,4,5-Tetrahydrodipicolinate. 2,3,4,5-Tetrahydrodipicolinate + NAD+ + H2O <=> (2S,4S)-4-Hydroxy-2,3,4,5-tetrahydrodipicolinate + NADH + H+ (R04198, EC 1.17.1.8). Catalysed by 4-hydroxy-tetrahydrodipicolinate reductase: dapB (HU754_005265). Alternatively: 2,3,4,5-Tetrahydrodipicolinate + NADP+ + H2O <=> (2S,4S)-4-Hydroxy-2,3,4,5-tetrahydrodipicolinate + NADPH + H+ (R04199, EC 1.17.1.8). Catalysed by 4-hydroxy-tetrahydrodipicolinate reductase: dapB.
Step 5: 2,3,4,5-Tetrahydrodipicolinate => N-Succinyl-2-L-amino-6-oxoheptanedioate. Succinyl-CoA + 2,3,4,5-Tetrahydrodipicolinate + H2O <=> CoA + N-Succinyl-2-L-amino-6-oxoheptanedioate (R04365, EC 2.3.1.117). Catalysed by 2,3,4,5-tetrahydropyridine-2,6-dicarboxylate N-succinyltransferase: dapD (HU754_007000).
Step 6: N-Succinyl-2-L-amino-6-oxoheptanedioate => N-Succinyl-LL-2,6-diaminoheptanedioate. N-Succinyl-LL-2,6-diaminoheptanedioate + 2-Oxoglutarate <=> N-Succinyl-2-L-amino-6-oxoheptanedioate + L-Glutamate (R04475, EC 2.6.1.17). Catalysed by acetylornithine/N-succinyldiaminopimelate aminotransferase: HU754_024530, HU754_027625; N-succinyldiaminopimelate aminotransferase: dapC (HU754_007015).
Step 7: N-Succinyl-LL-2,6-diaminoheptanedioate => LL-2,6-Diaminoheptanedioate. N-Succinyl-LL-2,6-diaminoheptanedioate + H2O <=> Succinate + LL-2,6-Diaminoheptanedioate (R02734, EC 3.5.1.18). Catalysed by succinyl-diaminopimelate desuccinylase: dapE (HU754_006975).
Step 8: LL-2,6-Diaminoheptanedioate <=> meso-2,6-Diaminoheptanedioate (R02735, EC 5.1.1.7). Catalysed by diaminopimelate epimerase: dapF (HU754_018160), HU754_020170, dapF (HU754_029240).
Step 9: meso-2,6-Diaminoheptanedioate => L-Lysine. meso-2,6-Diaminoheptanedioate <=> L-Lysine + CO2 (R00451, EC 4.1.1.20). Catalysed by diaminopimelate decarboxylase: lysA (HU754_029235).

Shikimate pathway, phosphoenolpyruvate + erythrose-4P => chorismate (module M00022, complete in this genome)
Step 1: Phosphoenolpyruvate + D-Erythrose 4-phosphate => 2-Dehydro-3-deoxy-D-arabino-heptonate 7-phosphate. Phosphoenolpyruvate + D-Erythrose 4-phosphate + H2O <=> 2-Dehydro-3-deoxy-D-arabino-heptonate 7-phosphate + Orthophosphate (R01826, EC 2.5.1.54). Catalysed by 3-deoxy-7-phosphoheptulonate synthase: HU754_013335, HU754_021195, HU754_021285.
Step 2: 2-Dehydro-3-deoxy-D-arabino-heptonate 7-phosphate => 3-Dehydroquinate. 2-Dehydro-3-deoxy-D-arabino-heptonate 7-phosphate <=> 3-Dehydroquinate + Orthophosphate (R03083, EC 4.2.3.4). Catalysed by 3-dehydroquinate synthase: aroB (HU754_003165).
Step 3: 3-Dehydroquinate => 3-Dehydroshikimate. 3-Dehydroquinate <=> 3-Dehydroshikimate + H2O (R03084, EC 4.2.1.10). Catalysed by 3-dehydroquinate dehydratase II: aroQ (HU754_004510), aroQ (HU754_026035).
Step 4: 3-Dehydroshikimate => Shikimate. Shikimate + NADP+ <=> 3-Dehydroshikimate + NADPH + H+ (R02413, EC 1.1.1.25). Catalysed by shikimate dehydrogenase: aroE (HU754_001160).
Step 5: Shikimate => Shikimate 3-phosphate. ATP + Shikimate <=> ADP + Shikimate 3-phosphate (R02412, EC 2.7.1.71). Catalysed by shikimate kinase: aroK (HU754_003160).
Step 6: Shikimate 3-phosphate => 5-O-(1-Carboxyvinyl)-3-phosphoshikimate. Phosphoenolpyruvate + Shikimate 3-phosphate <=> Orthophosphate + 5-O-(1-Carboxyvinyl)-3-phosphoshikimate (R03460, EC 2.5.1.19). Catalysed by cyclohexadieny/prephenate dehydrogenase / 3-phosphoshikimate 1-carboxyvinyltransferase: HU754_021540.
Step 7: 5-O-(1-Carboxyvinyl)-3-phosphoshikimate => Chorismate. 5-O-(1-Carboxyvinyl)-3-phosphoshikimate <=> Chorismate + Orthophosphate (R01714, EC 4.2.3.5). Catalysed by chorismate synthase: aroC (HU754_010185).

Histidine biosynthesis, PRPP => histidine (module M00026, complete in this genome)
Step 1: 5-Phospho-alpha-D-ribose 1-diphosphate => 1-(5-Phospho-D-ribosyl)-ATP. 1-(5-Phospho-D-ribosyl)-ATP + Diphosphate <=> ATP + 5-Phospho-alpha-D-ribose 1-diphosphate (R01071, EC 2.4.2.17). Catalysed by ATP phosphoribosyltransferase: HU754_005805; ATP phosphoribosyltransferase regulatory subunit: HU754_003770.
Step 2: 1-(5-Phospho-D-ribosyl)-ATP => Phosphoribosyl-AMP. 1-(5-Phospho-D-ribosyl)-ATP + H2O <=> Phosphoribosyl-AMP + Diphosphate (R04035, EC 3.6.1.31). Catalysed by phosphoribosyl-ATP pyrophosphohydrolase: HU754_003025.
Step 3: Phosphoribosyl-AMP => 5-(5-Phospho-D-ribosylaminoformimino)-1-(5-phosphoribosyl)-imidazole-4-carboxamide. Phosphoribosyl-AMP + H2O <=> 5-(5-Phospho-D-ribosylaminoformimino)-1-(5-phosphoribosyl)-imidazole-4-carboxamide (R04037, EC 3.5.4.19). Catalysed by phosphoribosyl-AMP cyclohydrolase: hisI (HU754_003030).
Step 4: 5-(5-Phospho-D-ribosylaminoformimino)-1-(5-phosphoribosyl)-imidazole-4-carboxamide <=> N-(5'-Phospho-D-1'-ribulosylformimino)-5-amino-1-(5''-phospho-D-ribosyl)-4-imidazolecarboxamide (R04640, EC 5.3.1.16). Catalysed by phosphoribosylformimino-5-aminoimidazole carboxamide ribotide isomerase: hisA (HU754_002745).
Step 5: N-(5'-Phospho-D-1'-ribulosylformimino)-5-amino-1-(5''-phospho-D-ribosyl)-4-imidazolecarboxamide => D-erythro-1-(Imidazol-4-yl)glycerol 3-phosphate. N-(5'-Phospho-D-1'-ribulosylformimino)-5-amino-1-(5''-phospho-D-ribosyl)-4-imidazolecarboxamide + L-Glutamine <=> D-erythro-1-(Imidazol-4-yl)glycerol 3-phosphate + 1-(5'-Phosphoribosyl)-5-amino-4-imidazolecarboxamide + L-Glutamate (R04558, EC 4.3.2.10). Catalysed by imidazole glycerol-phosphate synthase subunit HisF: hisF (HU754_002750); imidazole glycerol-phosphate synthase subunit HisH: hisH (HU754_002735).
Step 6: D-erythro-1-(Imidazol-4-yl)glycerol 3-phosphate => 3-(Imidazol-4-yl)-2-oxopropyl phosphate. D-erythro-1-(Imidazol-4-yl)glycerol 3-phosphate <=> 3-(Imidazol-4-yl)-2-oxopropyl phosphate + H2O (R03457, EC 4.2.1.19). Catalysed by imidazoleglycerol-phosphate dehydratase: hisB (HU754_002730).
Step 7: 3-(Imidazol-4-yl)-2-oxopropyl phosphate => L-Histidinol phosphate. L-Histidinol phosphate + 2-Oxoglutarate <=> 3-(Imidazol-4-yl)-2-oxopropyl phosphate + L-Glutamate (R03243, EC 2.6.1.9). Catalysed by histidinol-phosphate aminotransferase: hisC (HU754_005815), hisC (HU754_021545).
Step 8: L-Histidinol phosphate => L-Histidinol. Reaction R03013. No gene is listed for this step.
Step 9: L-Histidinol => L-Histidinal. L-Histidinol + NAD+ <=> L-Histidinal + NADH + H+ (R03012, EC 1.1.1.23). Catalysed by histidinol dehydrogenase: hisD (HU754_005810).
Step 10: L-Histidinal => L-Histidine. L-Histidinal + H2O + NAD+ <=> L-Histidine + NADH + H+ (R01163, EC 1.1.1.23). Catalysed by histidinol dehydrogenase: hisD.

Tryptophan biosynthesis, chorismate => tryptophan (module M00023, complete in this genome)
Step 1: Chorismate => Anthranilate. Chorismate + Ammonia <=> Anthranilate + Pyruvate + H2O (R00985, EC 4.1.3.27). Catalysed by anthranilate synthase component I: trpE (HU754_027350); anthranilate synthase component II: HU754_027340. Alternatively: Chorismate + L-Glutamine <=> Anthranilate + Pyruvate + L-Glutamate (R00986, EC 4.1.3.27). Catalysed by anthranilate synthase component I: trpE; anthranilate synthase component II: HU754_027340.
Step 2: Anthranilate => N-(5-Phospho-D-ribosyl)anthranilate. N-(5-Phospho-D-ribosyl)anthranilate + Diphosphate <=> Anthranilate + 5-Phospho-alpha-D-ribose 1-diphosphate (R01073, EC 2.4.2.18). Catalysed by anthranilate phosphoribosyltransferase: trpD (HU754_027335).
Step 3: N-(5-Phospho-D-ribosyl)anthranilate <=> 1-(2-Carboxyphenylamino)-1-deoxy-D-ribulose 5-phosphate (R03509, EC 5.3.1.24). Catalysed by phosphoribosylanthranilate isomerase: HU754_019515.
Step 4: 1-(2-Carboxyphenylamino)-1-deoxy-D-ribulose 5-phosphate => Indoleglycerol phosphate. 1-(2-Carboxyphenylamino)-1-deoxy-D-ribulose 5-phosphate <=> Indoleglycerol phosphate + CO2 + H2O (R03508, EC 4.1.1.48). Catalysed by indole-3-glycerol phosphate synthase: trpC (HU754_027330).
Step 5: Indoleglycerol phosphate => L-Tryptophan. L-Serine + Indoleglycerol phosphate <=> L-Tryptophan + D-Glyceraldehyde 3-phosphate + H2O (R02722, EC 4.2.1.20). Catalysed by tryptophan synthase alpha chain: trpA (HU754_001555); tryptophan synthase beta chain: trpB (HU754_001550).

Ornithine biosynthesis, glutamate => ornithine (module M00028, complete in this genome)
Step 1: L-Glutamate => N-Acetyl-L-glutamate. Acetyl-CoA + L-Glutamate <=> CoA + N-Acetyl-L-glutamate (R00259, EC 2.3.1.1). Catalysed by glutamate N-acetyltransferase / amino-acid N-acetyltransferase: argJ (HU754_023360); amino-acid N-acetyltransferase: argA (HU754_028865).
Step 2: N-Acetyl-L-glutamate => N-Acetyl-L-glutamate 5-phosphate. ATP + N-Acetyl-L-glutamate <=> ADP + N-Acetyl-L-glutamate 5-phosphate (R02649, EC 2.7.2.8). Catalysed by acetylglutamate kinase: argB (HU754_000150).
Step 3: N-Acetyl-L-glutamate 5-phosphate => N-Acetyl-L-glutamate 5-semialdehyde. N-Acetyl-L-glutamate 5-semialdehyde + Orthophosphate + NADP+ <=> N-Acetyl-L-glutamate 5-phosphate + NADPH + H+ (R03443, EC 1.2.1.38). Catalysed by N-acetyl-gamma-glutamyl-phosphate reductase: argC (HU754_027275).
Step 4: N-Acetyl-L-glutamate 5-semialdehyde => N-Acetylornithine. N-Acetylornithine + 2-Oxoglutarate <=> N-Acetyl-L-glutamate 5-semialdehyde + L-Glutamate (R02283, EC 2.6.1.11). Catalysed by acetylornithine/N-succinyldiaminopimelate aminotransferase: HU754_024530, HU754_027625.
Step 5: N-Acetylornithine => L-Ornithine. N-Acetylornithine + H2O <=> Acetate + L-Ornithine (R00669, EC 3.5.1.16). Catalysed by acetylornithine deacetylase: argE (HU754_017750), argE (HU754_028870). Alternatively: N-Acetylornithine + L-Glutamate <=> L-Ornithine + N-Acetyl-L-glutamate (R02282, EC 2.3.1.35). Catalysed by glutamate N-acetyltransferase / amino-acid N-acetyltransferase: argJ.

Glycolysis, core module involving three-carbon compounds (module M00002, complete in this genome)
Step 1: Glycerone phosphate <=> D-Glyceraldehyde 3-phosphate. D-Glyceraldehyde 3-phosphate <=> Glycerone phosphate (R01015, EC 5.3.1.1). Catalysed by triosephosphate isomerase (TIM): tpiA (HU754_005315).
Step 2: D-Glyceraldehyde 3-phosphate <=> 3-Phospho-D-glyceroyl phosphate. D-Glyceraldehyde 3-phosphate + Orthophosphate + NAD+ <=> 3-Phospho-D-glyceroyl phosphate + NADH + H+ (R01061, EC 1.2.1.12). Catalysed by glyceraldehyde 3-phosphate dehydrogenase (phosphorylating): HU754_020565, gap (HU754_023100).
Step 3: 3-Phospho-D-glyceroyl phosphate <=> 3-Phospho-D-glycerate. ATP + 3-Phospho-D-glycerate <=> ADP + 3-Phospho-D-glyceroyl phosphate (R01512, EC 2.7.2.3). Catalysed by phosphoglycerate kinase: HU754_028120.
Step 4: 3-Phospho-D-glycerate <=> 2-Phospho-D-glycerate. 2-Phospho-D-glycerate <=> 3-Phospho-D-glycerate (R01518, EC 5.4.2.12). Catalysed by 2,3-bisphosphoglycerate-independent phosphoglycerate mutase: gpmI (HU754_002780).
Step 5: 2-Phospho-D-glycerate <=> Phosphoenolpyruvate. 2-Phospho-D-glycerate <=> Phosphoenolpyruvate + H2O (R00658, EC 4.2.1.11). Catalysed by enolase 1/2/3: eno (HU754_007130).
Step 6: Phosphoenolpyruvate => Pyruvate. ATP + Pyruvate <=> ADP + Phosphoenolpyruvate (R00200, EC 2.7.1.40). Catalysed by pyruvate kinase: pyk (HU754_009515), pyk (HU754_023485).

Threonine biosynthesis, aspartate => homoserine => threonine (module M00018, complete in this genome)
Step 1: L-Aspartate => 4-Phospho-L-aspartate. Reaction R00480 (HU754_022585), as in step 1 of module M00016.
Step 2: 4-Phospho-L-aspartate => L-Aspartate 4-semialdehyde. Reaction R02291 (asd), as in step 2 of module M00016.
Step 3: L-Aspartate 4-semialdehyde => L-Homoserine. L-Homoserine + NAD+ <=> L-Aspartate 4-semialdehyde + NADH + H+ (R01773, EC 1.1.1.3). Catalysed by homoserine dehydrogenase: HU754_006660. Alternatively: L-Homoserine + NADP+ <=> L-Aspartate 4-semialdehyde + NADPH + H+ (R01775, EC 1.1.1.3). Catalysed by homoserine dehydrogenase: HU754_006660.
Step 4: L-Homoserine => O-Phospho-L-homoserine. ATP + L-Homoserine <=> ADP + O-Phospho-L-homoserine (R01771, EC 2.7.1.39). Catalysed by phosphoserine / homoserine phosphotransferase: thrH (HU754_010375); homoserine kinase type II: HU754_001330.
Step 5: O-Phospho-L-homoserine => L-Threonine. O-Phospho-L-homoserine + H2O <=> L-Threonine + Orthophosphate (R01466, EC 4.2.3.1). Catalysed by threonine synthase: thrC (HU754_006665).

Pentose phosphate pathway, non-oxidative phase, fructose-6P => ribose-5P (module M00007, complete in this genome)
Step 1: D-Fructose 6-phosphate + D-Glyceraldehyde 3-phosphate <=> D-Erythrose 4-phosphate + D-Xylulose 5-phosphate (R01067, EC 2.2.1.1). Catalysed by transketolase: tkt (HU754_028130).
Step 2: D-Erythrose 4-phosphate + D-Fructose 6-phosphate <=> Sedoheptulose 7-phosphate + D-Glyceraldehyde 3-phosphate. Sedoheptulose 7-phosphate + D-Glyceraldehyde 3-phosphate <=> D-Erythrose 4-phosphate + D-Fructose 6-phosphate (R08575, EC 2.2.1.2). Catalysed by transaldolase: tal (HU754_020470).
Step 3: Sedoheptulose 7-phosphate + D-Glyceraldehyde 3-phosphate <=> D-Ribose 5-phosphate + D-Xylulose 5-phosphate (R01641, EC 2.2.1.1). Catalysed by transketolase: tkt.
Step 4: D-Xylulose 5-phosphate <=> D-Ribulose 5-phosphate. D-Ribulose 5-phosphate <=> D-Xylulose 5-phosphate (R01529, EC 5.1.3.1). Catalysed by ribulose-phosphate 3-epimerase: rpe (HU754_027360).
Step 5: D-Ribulose 5-phosphate <=> D-Ribose 5-phosphate. D-Ribose 5-phosphate <=> D-Ribulose 5-phosphate (R01056, EC 5.3.1.6). Catalysed by ribose 5-phosphate isomerase A: rpiA (HU754_028690).

Serine biosynthesis, glycerate-3P => serine (module M00020, complete in this genome)
Step 1: 3-Phospho-D-glycerate <=> 3-Phosphonooxypyruvate. 3-Phospho-D-glycerate + NAD+ <=> 3-Phosphonooxypyruvate + NADH + H+ (R01513, EC 1.1.1.95). Catalysed by D-3-phosphoglycerate dehydrogenase / 2-oxoglutarate reductase: serA (HU754_028715).
Step 2: 3-Phosphonooxypyruvate <=> O-Phospho-L-serine. O-Phospho-L-serine + 2-Oxoglutarate <=> 3-Phosphonooxypyruvate + L-Glutamate (R04173, EC 2.6.1.52). Catalysed by phosphoserine aminotransferase: serC (HU754_021555).
Step 3: O-Phospho-L-serine => L-Serine. O-Phospho-L-serine + H2O <=> L-Serine + Orthophosphate (R00582, EC 3.1.3.3). Catalysed by phosphoserine phosphatase: serB (HU754_003625); phosphoserine / homoserine phosphotransferase: thrH.

Phenylalanine biosynthesis, chorismate => phenylpyruvate => phenylalanine (module M00024, complete in this genome)
Step 1: Chorismate <=> Prephenate (R01715, EC 5.4.99.5). Catalysed by chorismate mutase: HU754_011770; chorismate mutase / prephenate dehydratase: pheA (HU754_021550).
Step 2: Prephenate => Phenylpyruvate. Prephenate <=> Phenylpyruvate + H2O + CO2 (R01373, EC 4.2.1.51, 4.2.1.91). Catalysed by cyclohexadienyl dehydratase: HU754_020300; chorismate mutase / prephenate dehydratase: pheA.
Step 3: Phenylpyruvate => L-Phenylalanine. L-Phenylalanine + 2-Oxoglutarate <=> Phenylpyruvate + L-Glutamate (R00694, EC 2.6.1.1, 2.6.1.57, 2.6.1.9). Catalysed by aspartate aminotransferase: HU754_009040; histidinol-phosphate aminotransferase: hisC; aromatic-amino-acid transaminase: HU754_019650.

Tyrosine biosynthesis, chorismate => arogenate => tyrosine (module M00040, complete in this genome)
Step 1: Chorismate => Prephenate. Reaction R01715 (HU754_011770, pheA), as in step 1 of module M00024.
Step 2: Prephenate => L-Arogenate. Oxaloacetate + L-Arogenate <=> L-Aspartate + Prephenate (R01731, EC 2.6.1.57). Catalysed by aromatic-amino-acid transaminase: HU754_019650.
Step 3: L-Arogenate => L-Tyrosine. L-Arogenate + NAD+ <=> L-Tyrosine + CO2 + NADH + H+ (R00732, EC 1.3.1.43). Catalysed by cyclohexadieny/prephenate dehydrogenase / 3-phosphoshikimate 1-carboxyvinyltransferase: HU754_021540.

Citrate cycle, first carbon oxidation, oxaloacetate => 2-oxoglutarate (module M00010, complete in this genome)
Step 1: Oxaloacetate + Acetyl-CoA => Citrate. Citrate + CoA <=> Acetyl-CoA + H2O + Oxaloacetate (R00351, EC 2.3.3.1, 2.3.3.5). Catalysed by citrate synthase: gltA (HU754_009595); 2-methylcitrate synthase: prpC (HU754_010420).
Step 2: Citrate => Isocitrate. Citrate <=> cis-Aconitate + H2O (R01325, EC 4.2.1.3). Catalysed by aconitate hydratase 2 / 2-methylisocitrate dehydratase: acnB (HU754_018335); aconitate hydratase A / 2-methylisocitrate dehydratase: acnA (HU754_020695). Then: Isocitrate <=> cis-Aconitate + H2O (R01900, EC 4.2.1.3). Catalysed by aconitate hydratase 2 / 2-methylisocitrate dehydratase: acnB; aconitate hydratase A / 2-methylisocitrate dehydratase: acnA. Alternatively: Citrate <=> Isocitrate (R01324, EC 4.2.1.3). Catalysed by aconitate hydratase 2 / 2-methylisocitrate dehydratase: acnB; aconitate hydratase A / 2-methylisocitrate dehydratase: acnA.
Step 3: Isocitrate => 2-Oxoglutarate. Isocitrate + NADP+ <=> Oxalosuccinate + NADPH + H+ (R01899, EC 1.1.1.42). Catalysed by isocitrate dehydrogenase: HU754_011535, icd (HU754_011540). Then: Oxalosuccinate <=> 2-Oxoglutarate + CO2 (R00268, EC 1.1.1.42). Catalysed by isocitrate dehydrogenase: HU754_011535, icd. Alternatively: Isocitrate + NADP+ <=> 2-Oxoglutarate + CO2 + NADPH + H+ (R00267, EC 1.1.1.42). Catalysed by isocitrate dehydrogenase: HU754_011535, icd.

Proline biosynthesis, glutamate => proline (module M00015, complete in this genome)
Step 1: L-Glutamate => L-Glutamyl 5-phosphate. ATP + L-Glutamate <=> ADP + L-Glutamyl 5-phosphate (R00239, EC 2.7.2.11). Catalysed by glutamate 5-kinase: proB (HU754_025800).
Step 2: L-Glutamyl 5-phosphate => L-Glutamate 5-semialdehyde. L-Glutamate 5-semialdehyde + Orthophosphate + NADP+ <=> L-Glutamyl 5-phosphate + NADPH + H+ (R03313, EC 1.2.1.41). Catalysed by glutamate-5-semialdehyde dehydrogenase: HU754_018295, HU754_026570.
Step 3: L-Glutamate 5-semialdehyde => (S)-1-Pyrroline-5-carboxylate. L-Glutamate 5-semialdehyde <=> (S)-1-Pyrroline-5-carboxylate + H2O (R03314). Non-enzymatic.
Step 4: (S)-1-Pyrroline-5-carboxylate => L-Proline. L-Proline + NADP+ <=> (S)-1-Pyrroline-5-carboxylate + NADPH + H+ (R01251, EC 1.5.1.2). Catalysed by pyrroline-5-carboxylate reductase: HU754_028385.

Arginine biosynthesis, ornithine => arginine (module M00844, complete in this genome)
Step 1: Carbamoyl phosphate + L-Ornithine => L-Citrulline. Carbamoyl phosphate + L-Ornithine <=> Orthophosphate + L-Citrulline (R01398, EC 2.1.3.3). Catalysed by ornithine carbamoyltransferase: HU754_023160, argF (HU754_023875).
Step 2: L-Citrulline + L-Aspartate => N-(L-Arginino)succinate. ATP + L-Citrulline + L-Aspartate <=> AMP + Diphosphate + N-(L-Arginino)succinate (R01954, EC 6.3.4.5). Catalysed by argininosuccinate synthase: HU754_023825.
Step 3: N-(L-Arginino)succinate => L-Arginine + Fumarate. N-(L-Arginino)succinate <=> Fumarate + L-Arginine (R01086, EC 4.3.2.1). Catalysed by argininosuccinate lyase: argH (HU754_029190).

Cysteine biosynthesis, serine => cysteine (module M00021, complete in this genome)
Step 1: L-Serine => O-Acetyl-L-serine. L-Serine + Acetyl-CoA <=> O-Acetyl-L-serine + CoA (R00586, EC 2.3.1.30). Catalysed by serine O-acetyltransferase: HU754_002270, cysE (HU754_024370).
Step 2: O-Acetyl-L-serine + Hydrogen sulfide => L-Cysteine. O-Acetyl-L-serine + Hydrogen sulfide <=> L-Cysteine + Acetate (R00897, EC 2.5.1.47). Catalysed by cysteine synthase: HU754_007695.

Cysteine biosynthesis, homocysteine + serine => cysteine (module M00338, complete in this genome)
Step 1: L-Serine + L-Homocysteine => L-Cystathionine. L-Serine + L-Homocysteine <=> L-Cystathionine + H2O (R01290, EC 4.2.1.22). Catalysed by cystathionine beta-synthase: HU754_017525.
Step 2: L-Cystathionine => L-Cysteine. L-Cystathionine + H2O <=> L-Cysteine + Ammonia + 2-Oxobutanoate (R01001, EC 4.4.1.1). Catalysed by cystathionine gamma-lyase: HU754_017530.

Methionine biosynthesis, aspartate => homoserine => methionine (module M00017, partly present)
Step 1: L-Aspartate => 4-Phospho-L-aspartate. Reaction R00480 (HU754_022585), as in step 1 of module M00016.
Step 2: 4-Phospho-L-aspartate => L-Aspartate 4-semialdehyde. Reaction R02291 (asd), as in step 2 of module M00016.
Step 3: L-Aspartate 4-semialdehyde => L-Homoserine. Reaction R01773 (HU754_006660), as in step 3 of module M00018. Alternatively: Reaction R01775 (HU754_006660), as in step 3 of module M00018.
Step 4: L-Homoserine => O-Succinyl-L-homoserine. Succinyl-CoA + L-Homoserine <=> CoA + O-Succinyl-L-homoserine (R01777, EC 2.3.1.46). Catalysed by homoserine O-acetyltransferase/O-succinyltransferase: HU754_028400.
Step 5: O-Succinyl-L-homoserine => L-Cystathionine. Reaction R03260. No gene is listed for this step.
Step 6: From the product of step 3: L-Homoserine => O-Phospho-L-homoserine. Reaction R01771 (thrH, HU754_001330), as in step 4 of module M00018.
Step 7: O-Phospho-L-homoserine => L-Cystathionine. Reaction R13363. No gene is listed for this step.
Step 8: L-Cystathionine => L-Homocysteine. L-Cystathionine + H2O <=> L-Homocysteine + Ammonia + Pyruvate (R01286, EC 4.4.1.13). Catalysed by cysteine-S-conjugate beta-lyase: HU754_014105.
Step 9: L-Homocysteine => L-Methionine. 5-Methyltetrahydrofolate + L-Homocysteine <=> Tetrahydrofolate + L-Methionine (R00946, EC 2.1.1.13). Catalysed by 5-methyltetrahydrofolate--homocysteine methyltransferase: metH (HU754_013100). Alternatively: 5-Methyltetrahydropteroyltri-L-glutamate + L-Homocysteine <=> Tetrahydropteroyltri-L-glutamate + L-Methionine (R04405, EC 2.1.1.14). Catalysed by 5-methyltetrahydropteroyltriglutamate--homocysteine methyltransferase: metE (HU754_017520).

Tyrosine biosynthesis, chorismate => HPP => tyrosine (module M00025, partly present)
Step 1: Chorismate => Prephenate. Reaction R01715 (HU754_011770, pheA), as in step 1 of module M00024.
Step 2: Prephenate => 3-(4-Hydroxyphenyl)pyruvate. Prephenate + NAD+ <=> 3-(4-Hydroxyphenyl)pyruvate + CO2 + NADH + H+ (R01728, EC 1.3.1.12). Catalysed by cyclohexadieny/prephenate dehydrogenase / 3-phosphoshikimate 1-carboxyvinyltransferase: HU754_021540.
Step 3: 3-(4-Hydroxyphenyl)pyruvate => L-Tyrosine. L-Tyrosine + 2-Oxoglutarate <=> 3-(4-Hydroxyphenyl)pyruvate + L-Glutamate (R00734, EC 2.6.1.1, 2.6.1.57, 2.6.1.9). Catalysed by aspartate aminotransferase: HU754_009040; histidinol-phosphate aminotransferase: hisC; aromatic-amino-acid transaminase: HU754_019650.

Isoleucine biosynthesis, pyruvate => 2-oxobutanoate (module M00535, partly present)
Step 1: Pyruvate => (R)-2-Methylmalate. Reaction R07399. No gene is listed for this step.
Step 2: (R)-2-Methylmalate => 2-Methylmaleate. (R)-2-Methylmalate <=> 2-Methylmaleate + H2O (R03896, EC 4.2.1.35). Catalysed by 3-isopropylmalate/(R)-2-methylmalate dehydratase large subunit: leuC (HU754_019555), leuC (HU754_020855); 3-isopropylmalate/(R)-2-methylmalate dehydratase small subunit: leuD (HU754_019550), leuD (HU754_020850).
Step 3: 2-Methylmaleate => D-erythro-3-Methylmalate. 2-Methylmaleate + H2O <=> D-erythro-3-Methylmalate (R03898, EC 4.2.1.35). Catalysed by 3-isopropylmalate/(R)-2-methylmalate dehydratase large subunit: leuC; 3-isopropylmalate/(R)-2-methylmalate dehydratase small subunit: leuD.
Step 4: D-erythro-3-Methylmalate => 2-Oxobutanoate. 2-Oxobutanoate + CO2 + NADH + H+ <=> D-erythro-3-Methylmalate + NAD+ (R00994, EC 1.1.1.85). Catalysed by 3-isopropylmalate dehydrogenase: leuB (HU754_019540).

Further reactions
* N-Acetyl-L-citrulline => L-Citrulline. N-Acetyl-L-citrulline + H2O <=> Acetate + L-Citrulline (R09107, EC 3.5.1.16). Catalysed by acetylornithine deacetylase: argE.
* L-Threonine => 2-Oxobutanoate. L-Threonine <=> 2-Oxobutanoate + Ammonia (R00996, EC 4.3.1.19). Catalysed by threonine dehydratase: ilvA (HU754_013665), ilvA (HU754_028685).
* L-Methionine => S-Adenosyl-L-methionine. Orthophosphate + Diphosphate + S-Adenosyl-L-methionine <=> ATP + L-Methionine + H2O (R00177, EC 2.5.1.6). Catalysed by S-adenosylmethionine synthetase: metK (HU754_028140).
* D-Fructose 1,6-bisphosphate <=> D-Glyceraldehyde 3-phosphate. D-Fructose 1,6-bisphosphate <=> Glycerone phosphate + D-Glyceraldehyde 3-phosphate (R01068, EC 4.1.2.13). Catalysed by fructose-bisphosphate aldolase, class II: fba (HU754_028105).
* L-Arogenate => L-Phenylalanine. L-Arogenate <=> L-Phenylalanine + H2O + CO2 (R00691, EC 4.2.1.51, 4.2.1.91). Catalysed by cyclohexadienyl dehydratase: HU754_020300; chorismate mutase / prephenate dehydratase: pheA.
* D-Ribose 5-phosphate => 5-Phospho-alpha-D-ribose 1-diphosphate. ATP + D-Ribose 5-phosphate <=> AMP + 5-Phospho-alpha-D-ribose 1-diphosphate (R01049, EC 2.7.6.1). Catalysed by ribose-phosphate pyrophosphokinase: HU754_025185.
* L-Aspartate 4-semialdehyde => L-2,4-Diaminobutanoate. L-Glutamate + L-Aspartate 4-semialdehyde <=> 2-Oxoglutarate + L-2,4-Diaminobutanoate (R06977, EC 2.6.1.76). Catalysed by diaminobutyrate-2-oxoglutarate transaminase: HU754_020905.
* Pyruvate => Oxaloacetate. ATP + Pyruvate + HCO3- <=> ADP + Orthophosphate + Oxaloacetate (R00344, EC 6.4.1.1). Catalysed by pyruvate carboxylase subunit A: HU754_000660; pyruvate carboxylase subunit B: oadA (HU754_000655).
* 3-Methyl-2-oxobutanoic acid => alpha-Isopropylmalate. alpha-Isopropylmalate + CoA <=> Acetyl-CoA + 3-Methyl-2-oxobutanoic acid + H2O (R01213, EC 2.3.3.13). Catalysed by 2-isopropylmalate synthase: leuA (HU754_024270).
* alpha-Isopropylmalate => (2R,3S)-3-Isopropylmalate. (2R,3S)-3-Isopropylmalate <=> alpha-Isopropylmalate (R10170, EC 4.2.1.33). Catalysed by 3-isopropylmalate/(R)-2-methylmalate dehydratase large subunit: leuC; 3-isopropylmalate/(R)-2-methylmalate dehydratase small subunit: leuD.
* (2R,3S)-3-Isopropylmalate => 4-Methyl-2-oxopentanoate. (2R,3S)-3-Isopropylmalate + NAD+ <=> 4-Methyl-2-oxopentanoate + CO2 + NADH + H+ (R10052, EC 1.1.1.85). Catalysed by 3-isopropylmalate dehydrogenase: leuB.
* L-Aspartate <=> Oxaloacetate. L-Aspartate + 2-Oxoglutarate <=> Oxaloacetate + L-Glutamate (R00355, EC 2.6.1.1). Catalysed by aspartate aminotransferase: HU754_009040.
* L-Aspartate => L-Asparagine. ATP + L-Aspartate + L-Glutamine + H2O <=> AMP + Diphosphate + L-Asparagine + L-Glutamate (R00578, EC 6.3.5.4). Catalysed by asparagine synthase (glutamine-hydrolysing): HU754_021660.
* L-Glutamate => L-Glutamine. ATP + L-Glutamate + Ammonia <=> ADP + Orthophosphate + L-Glutamine (R00253, EC 6.3.1.2). Catalysed by glutamine synthetase: glnA (HU754_002840), HU754_012295, HU754_012375, HU754_014245, HU754_015295, HU754_018660, HU754_022480, HU754_028800, HU754_028810.
* L-Glutamine => L-Glutamate. 2 L-Glutamate + NADP+ <=> L-Glutamine + 2-Oxoglutarate + NADPH + H+ (R00114, EC 1.4.1.13). Catalysed by glutamate synthase (NADPH) large chain: gltB (HU754_003175); glutamate synthase (NADPH) small chain: HU754_003180.
* L-Threonine <=> Glycine. L-Threonine <=> Glycine + Acetaldehyde (R00751, EC 4.1.2.48). Catalysed by threonine aldolase: ltaE (HU754_022595), HU754_027860.
* Glycine <=> L-Serine. 5,10-Methylenetetrahydrofolate + Glycine + H2O <=> Tetrahydrofolate + L-Serine (R00945, EC 2.1.2.1). Catalysed by glycine hydroxymethyltransferase: HU754_009005, HU754_025905, HU754_027850.
* L-Serine => Pyruvate. L-Serine <=> Pyruvate + Ammonia (R00220, EC 4.3.1.17, 4.3.1.19). Catalysed by L-serine dehydratase: HU754_006065, HU754_023190, HU754_027985; threonine dehydratase: ilvA.
* L-Ornithine => L-Proline. L-Ornithine <=> L-Proline + Ammonia (R00671, EC 4.3.1.12). Catalysed by ornithine cyclodeaminase: HU754_020320.
* 2-Oxoglutarate <=> L-Glutamate. L-Alanine + 2-Oxoglutarate <=> Pyruvate + L-Glutamate (R00258, EC 2.6.1.2). Catalysed by alanine-synthesizing transaminase: HU754_021160.
* (S)-1-Pyrroline-5-carboxylate => L-Proline. L-Proline + NAD+ <=> (S)-1-Pyrroline-5-carboxylate + NADH + H+ (R01248, EC 1.5.1.2). Catalysed by pyrroline-5-carboxylate reductase: HU754_028385.
* O-Phospho-L-serine => L-Cysteine. O-Phospho-L-serine + Hydrogen sulfide <=> L-Cysteine + Orthophosphate (R07274, EC 2.5.1.47). Catalysed by cysteine synthase: HU754_007695.
* L-Phenylalanine => L-Tyrosine. Tetrahydrobiopterin + L-Phenylalanine + Oxygen <=> Dihydrobiopterin + L-Tyrosine + H2O (R01795, EC 1.14.16.1). Catalysed by phenylalanine-4-hydroxylase: phhA (HU754_009050).
* O-Acetyl-L-serine => S-Sulfo-L-cysteine. O-Acetyl-L-serine + Thiosulfate <=> S-Sulfo-L-cysteine + Acetate (R03132, EC 2.5.1.144). Catalysed by S-sulfo-L-cysteine synthase (O-acetyl-L-serine-dependent): cysM (HU754_022290).
* L-Histidinol => L-Histidine. L-Histidinol + 2 NAD+ + H2O <=> L-Histidine + 2 NADH + 2 H+ (R01158, EC 1.1.1.23). Catalysed by histidinol dehydrogenase: hisD.
* L-Leucine <=> 4-Methyl-2-oxopentanoate. L-Leucine + 2-Oxoglutarate <=> 4-Methyl-2-oxopentanoate + L-Glutamate (R01090, EC 2.6.1.42). Catalysed by branched-chain amino acid aminotransferase: HU754_012060.

Modules complete in this genome
* Valine/isoleucine biosynthesis, pyruvate => valine / 2-oxobutanoate => isoleucine (M00019)
* Serine biosynthesis, glycerate-3P => serine (M00020)
* Cysteine biosynthesis, serine => cysteine (M00021)
* Shikimate pathway, phosphoenolpyruvate + erythrose-4P => chorismate (M00022)
* Tryptophan biosynthesis, chorismate => tryptophan (M00023)
* Phenylalanine biosynthesis, chorismate => phenylpyruvate => phenylalanine (M00024)
* Histidine biosynthesis, PRPP => histidine (M00026)
* Ornithine biosynthesis, glutamate => ornithine (M00028)
* Tyrosine biosynthesis, chorismate => arogenate => tyrosine (M00040)
* Cysteine biosynthesis, homocysteine + serine => cysteine (M00338)
* Citrate cycle, first carbon oxidation, oxaloacetate => 2-oxoglutarate (M00010)
* Glycolysis, core module involving three-carbon compounds (M00002)
* PRPP biosynthesis, ribose-5P => PRPP (M00005)
* Pentose phosphate pathway, non-oxidative phase, fructose-6P => ribose-5P (M00007)
* Proline biosynthesis, glutamate => proline (M00015)
* Lysine biosynthesis, succinyl-DAP pathway, aspartate => lysine (M00016)
* Threonine biosynthesis, aspartate => homoserine => threonine (M00018)
* Isoleucine biosynthesis, threonine => 2-oxobutanoate => isoleucine (M00570)
* Leucine biosynthesis, 2-oxoisovalerate => 2-oxoisocaproate (M00432)
* Arginine biosynthesis, ornithine => arginine (M00844)
